Organism: Rattus norvegicus
Category: Metabolic

Summary:
A triglyceride (TG, triacylglycerol, TAG, or triacylglyceride) is an ester derived from glycerol and three fatty acids. Triglycerides are the main constituents of body fat in humans and other animals, as well as vegetable fat. They are also present in the blood to enable the bidirectional transference of adipose fat and blood glucose from the liver, and are a major component of human skin oils (Wikipedia). De novo biosynthesis of triglycerides is also known as the phosphatidic acid pathway, and it is mainly associated with the liver and adipose tissue. All membrane-localized enzymes are coloured dark green in the image. First, dihydroxyacetone phosphate (or glycerone phosphate) from glycolysis is used by the cytosolic enzyme glycerol-3-phosphate dehydrogenase [NAD(+)] to synthesize sn-glycerol 3-phosphate. Second, the mitochondrial outer membrane enzyme glycerol-3-phosphate acyltransferase esterifies an acyl-group to the sn-1 position of sn-glycerol 3-phosphate to form 1-acyl-sn-glycerol 3-phosphate (lysophosphatidic acid or LPA). The next three steps are localized to the endoplasmic reticulum membrane. The enzyme 1-acyl-sn-glycerol-3-phosphate acyltransferase converts LPA into phosphatidic acid (1,2-diacyl-sn-glycerol 3-phosphate) by esterifying an acyl-group to the sn-2 position of the glycerol backbone. Next, magnesium-dependent phosphatidate phosphatase catalyzes the conversion of phosphatidic acid into diacylglycerol. Last, the enzyme diacylglycerol O-acyltransferase synthesizes triacylglycerol from diacylglycerol and a fatty acyl-CoA.

Proteins:
Glycerol-3-phosphate dehydrogenase [NAD(+)] (Gpd1l, D3ZAP9); Glycerol-3-phosphate acyltransferase 2, mitochondrial (Gpat2, D3ZI76); 1-acylglycerol-3-phosphate O-acyltransferase 1; Lipin 2; Diacylglycerol O-acyltransferase 1 (Dgat1, Q9ERM3)

Metabolites:
Arachidonyl-CoA; Coenzyme A; DG(16:1(9Z)/18:2(9Z,12Z)/0:0); Dihydroxyacetone phosphate; Glycerol 3-phosphate; Hydrogen Ion; LPA(16:1(9Z)/0:0); Linoleoyl-CoA; NAD; NADH; PA(16:1(9Z)/18:2(9Z,12Z)); Palmitoleyl-CoA; Phosphate; TG(16:1(9Z)/18:2(9Z,12Z)/20:4(5Z,8Z,11Z,14Z))[iso6]; Water

Reactions and transport:
1. NADH + Dihydroxyacetone phosphate + Hydrogen Ion => NAD + Glycerol 3-phosphate; catalyst: Glycerol-3-phosphate dehydrogenase [NAD(+)], cytoplasmic (Gpd1l)
2. Palmitoleyl-CoA + Glycerol 3-phosphate => Coenzyme A + LPA(16:1(9Z)/0:0); catalyst: Glycerol-3-phosphate acyltransferase 2, mitochondrial (Gpat2)
3. Transport: LPA(16:1(9Z)/0:0) [Mitochondrial Outer Membrane] => LPA(16:1(9Z)/0:0) [Endoplasmic Reticulum Membrane]
4. Linoleoyl-CoA + LPA(16:1(9Z)/0:0) => Coenzyme A + PA(16:1(9Z)/18:2(9Z,12Z)); catalyst: 1-acylglycerol-3-phosphate O-acyltransferase 1
5. PA(16:1(9Z)/18:2(9Z,12Z)) + Water => DG(16:1(9Z)/18:2(9Z,12Z)/0:0) + Phosphate; catalyst: Lipin 2
6. Arachidonyl-CoA + DG(16:1(9Z)/18:2(9Z,12Z)/0:0) => Coenzyme A + TG(16:1(9Z)/18:2(9Z,12Z)/20:4(5Z,8Z,11Z,14Z))[iso6]; catalyst: Diacylglycerol O-acyltransferase (Dgat1)

Linked pathways:
Glycolysis via Dihydroxyacetone phosphate

Pathway: De Novo Triacylglycerol Biosynthesis TG(16:1(9Z)/18:2(9Z,12Z)/20:4(5Z,8Z,11Z,14Z)) (SMP0089588, PW090608)